AGORA2 Cronobacter sakazakii SP291: Geraniol degradation
Organism: Cronobacter sakazakii SP291
4 reactions and 10 genes.

reaction | equation | compartment | EC | gene rule | PMID
geranyl-diphosphate diphosphate-lyase [(3R)-linalool-forming] | Geranyl diphosphate + H2O ⇌ (3R)-Linalool + Diphosphate | cytosol | - | CSSP291_RS11000 or mgsA | -
geranial:NAD+ oxidoreductase | H2O + NAD+ + trans-Citral ⇌ Geranic acid + 2 H+ + NADH | cytosol | - | asd or WP_004388554.1 or CSSP291_RS19820 | -
3-hydroxy-5-methylhex-4-enoyl-CoA:NAD+ oxidoreductase | 3-Hydroxy-5-methylhex-4-enoyl-CoA + NAD+ ⇌ 5-Methyl-3-oxo-4-hexenoyl-CoA + H+ + NADH | cytosol | - | WP_071602609.1 or CSSP291_RS04510 or CSSP291_RS17160 | -
3-hydroxy-3-(4-methylpent-3-en-1-yl)glutaryl-CoA acetate-lyase | 3-Hydroxy-3-(4-methylpent-3-en-1-yl)glutaryl-CoA ⇌ 7-Methyl-3-oxo-6-octenoyl-CoA + Acetate | cytosol | - | WP_015387068.1 or CSSP291_RS16670 | -

Genes: CSSP291_RS11000, mgsA, asd, WP_004388554.1, CSSP291_RS19820, WP_071602609.1, CSSP291_RS04510, CSSP291_RS17160, WP_015387068.1, CSSP291_RS16670